# 2-Oxocarboxylic acid metabolism - Blattabacterium sp. (Blatta orientalis)
KEGG pathway bbq01210
Organism: Blattabacterium sp. (Blatta orientalis) (Prokaryotes > Bacteria > Bacteroidota > Blattabacterium)
Derived from the reference map by orthology, which does not show that the pathway is active here.
Class: Pathway map

Valine/isoleucine biosynthesis, pyruvate => valine / 2-oxobutanoate => isoleucine (module M00019, complete in this genome)
Step 1: Pyruvate => (S)-2-Acetolactate. (S)-2-Acetolactate + CO2 <=> 2 Pyruvate (R00226, EC 2.2.1.6). Catalysed by acetolactate synthase I/II/III large subunit: BLBBOR_552; acetolactate synthase I/III small subunit: BLBBOR_551.
Step 2: (S)-2-Acetolactate <=> 3-Hydroxy-3-methyl-2-oxobutanoic acid (R05071, EC 1.1.1.86). Catalysed by ketol-acid reductoisomerase: BLBBOR_550.
Step 3: 3-Hydroxy-3-methyl-2-oxobutanoic acid => (R)-2,3-Dihydroxy-3-methylbutanoate. (R)-2,3-Dihydroxy-3-methylbutanoate + NADP+ <=> 3-Hydroxy-3-methyl-2-oxobutanoic acid + NADPH + H+ (R04440, EC 1.1.1.86). Catalysed by ketol-acid reductoisomerase: BLBBOR_550.
- Alternative to steps 2-3: (S)-2-Acetolactate => (R)-2,3-Dihydroxy-3-methylbutanoate. (R)-2,3-Dihydroxy-3-methylbutanoate + NADP+ <=> (S)-2-Acetolactate + NADPH + H+ (R04439, EC 1.1.1.86). Catalysed by ketol-acid reductoisomerase: BLBBOR_550.
Step 4: (R)-2,3-Dihydroxy-3-methylbutanoate => 3-Methyl-2-oxobutanoic acid. (R)-2,3-Dihydroxy-3-methylbutanoate <=> 3-Methyl-2-oxobutanoic acid + H2O (R04441, EC 4.2.1.9). Catalysed by dihydroxy-acid dehydratase: BLBBOR_553.
Step 5: 3-Methyl-2-oxobutanoic acid <=> L-Valine. L-Valine + 2-Oxoglutarate <=> 3-Methyl-2-oxobutanoic acid + L-Glutamate (R01214, EC 2.6.1.42). Catalysed by branched-chain amino acid aminotransferase: BLBBOR_451.
Step 6: New starting compound: 2-Oxobutanoate => (S)-2-Aceto-2-hydroxybutanoate. Pyruvate + 2-Oxobutanoate <=> (S)-2-Aceto-2-hydroxybutanoate + CO2 (R08648, EC 2.2.1.6). Catalysed by acetolactate synthase I/II/III large subunit: BLBBOR_552; acetolactate synthase I/III small subunit: BLBBOR_551.
Step 7: (S)-2-Aceto-2-hydroxybutanoate <=> (R)-3-Hydroxy-3-methyl-2-oxopentanoate (R05069, EC 1.1.1.86). Catalysed by ketol-acid reductoisomerase: BLBBOR_550.
Step 8: (R)-3-Hydroxy-3-methyl-2-oxopentanoate => (R)-2,3-Dihydroxy-3-methylpentanoate. (R)-2,3-Dihydroxy-3-methylpentanoate + NADP+ <=> (R)-3-Hydroxy-3-methyl-2-oxopentanoate + NADPH + H+ (R05068, EC 1.1.1.86). Catalysed by ketol-acid reductoisomerase: BLBBOR_550.
Step 9: (R)-2,3-Dihydroxy-3-methylpentanoate => (S)-3-Methyl-2-oxopentanoic acid. (R)-2,3-Dihydroxy-3-methylpentanoate <=> (S)-3-Methyl-2-oxopentanoic acid + H2O (R05070, EC 4.2.1.9). Catalysed by dihydroxy-acid dehydratase: BLBBOR_553.
Step 10: (S)-3-Methyl-2-oxopentanoic acid <=> L-Isoleucine. L-Isoleucine + 2-Oxoglutarate <=> (S)-3-Methyl-2-oxopentanoic acid + L-Glutamate (R02199, EC 2.6.1.42). Catalysed by branched-chain amino acid aminotransferase: BLBBOR_451.

Leucine biosynthesis, 2-oxoisovalerate => 2-oxoisocaproate (module M00432, complete in this genome)
Step 1: 3-Methyl-2-oxobutanoic acid + Acetyl-CoA => alpha-Isopropylmalate. alpha-Isopropylmalate + CoA <=> Acetyl-CoA + 3-Methyl-2-oxobutanoic acid + H2O (R01213, EC 2.3.3.13). Catalysed by 2-isopropylmalate synthase: BLBBOR_069.
Step 2: alpha-Isopropylmalate => (2R,3S)-3-Isopropylmalate. alpha-Isopropylmalate <=> 2-Isopropylmaleate + H2O (R03968, EC 4.2.1.33). Catalysed by 3-isopropylmalate/(R)-2-methylmalate dehydratase large subunit: BLBBOR_070; 3-isopropylmalate/(R)-2-methylmalate dehydratase small subunit: BLBBOR_071. Then: (2R,3S)-3-Isopropylmalate <=> 2-Isopropylmaleate + H2O (R04001, EC 4.2.1.33). Catalysed by 3-isopropylmalate/(R)-2-methylmalate dehydratase large subunit: BLBBOR_070; 3-isopropylmalate/(R)-2-methylmalate dehydratase small subunit: BLBBOR_071.
Step 3: (2R,3S)-3-Isopropylmalate => 4-Methyl-2-oxopentanoate. (2R,3S)-3-Isopropylmalate + NAD+ <=> (2S)-2-Isopropyl-3-oxosuccinate + NADH + H+ (R04426, EC 1.1.1.85). Catalysed by 3-isopropylmalate dehydrogenase: BLBBOR_072. Then: 4-Methyl-2-oxopentanoate + CO2 <=> (2S)-2-Isopropyl-3-oxosuccinate (R01652). Non-enzymatic.

Ornithine biosynthesis, glutamate => ornithine (module M00028, partly present)
Step 1: L-Glutamate => N-Acetyl-L-glutamate. Reaction R00259. No gene is listed for this step.
Step 2: N-Acetyl-L-glutamate => N-Acetyl-L-glutamate 5-phosphate. ATP + N-Acetyl-L-glutamate <=> ADP + N-Acetyl-L-glutamate 5-phosphate (R02649, EC 2.7.2.8). Catalysed by acetylglutamate kinase: BLBBOR_318.
Step 3: N-Acetyl-L-glutamate 5-phosphate => N-Acetyl-L-glutamate 5-semialdehyde. N-Acetyl-L-glutamate 5-semialdehyde + Orthophosphate + NADP+ <=> N-Acetyl-L-glutamate 5-phosphate + NADPH + H+ (R03443, EC 1.2.1.38). Catalysed by N-acetyl-gamma-glutamyl-phosphate reductase: BLBBOR_313.
Step 4: N-Acetyl-L-glutamate 5-semialdehyde => N-Acetylornithine. N-Acetylornithine + 2-Oxoglutarate <=> N-Acetyl-L-glutamate 5-semialdehyde + L-Glutamate (R02283, EC 2.6.1.11). Catalysed by acetylornithine/N-succinyldiaminopimelate aminotransferase: BLBBOR_005, BLBBOR_314.
Step 5: N-Acetylornithine => L-Ornithine. N-Acetylornithine + H2O <=> Acetate + L-Ornithine (R00669, EC 3.5.1.16). Catalysed by acetylornithine deacetylase: BLBBOR_319.

Isoleucine biosynthesis, pyruvate => 2-oxobutanoate (module M00535, partly present)
Step 1: Pyruvate => (R)-2-Methylmalate. Reaction R07399. No gene is listed for this step.
Step 2: (R)-2-Methylmalate => 2-Methylmaleate. (R)-2-Methylmalate <=> 2-Methylmaleate + H2O (R03896, EC 4.2.1.35). Catalysed by 3-isopropylmalate/(R)-2-methylmalate dehydratase large subunit: BLBBOR_070; 3-isopropylmalate/(R)-2-methylmalate dehydratase small subunit: BLBBOR_071.
Step 3: 2-Methylmaleate => D-erythro-3-Methylmalate. 2-Methylmaleate + H2O <=> D-erythro-3-Methylmalate (R03898, EC 4.2.1.35). Catalysed by 3-isopropylmalate/(R)-2-methylmalate dehydratase large subunit: BLBBOR_070; 3-isopropylmalate/(R)-2-methylmalate dehydratase small subunit: BLBBOR_071.
Step 4: D-erythro-3-Methylmalate => 2-Oxobutanoate. 2-Oxobutanoate + CO2 + NADH + H+ <=> D-erythro-3-Methylmalate + NAD+ (R00994, EC 1.1.1.85). Catalysed by 3-isopropylmalate dehydrogenase: BLBBOR_072.

Further reactions
- 4-Phospho-L-aspartate => L-Aspartate 4-semialdehyde. L-Aspartate 4-semialdehyde + Orthophosphate + NADP+ <=> 4-Phospho-L-aspartate + NADPH + H+ (R02291, EC 1.2.1.11). Catalysed by aspartate-semialdehyde dehydrogenase: BLBBOR_298.
- Links 2-Oxoglutarate + L-Phenylalanine and L-Glutamate + Phenylpyruvate. L-Phenylalanine + 2-Oxoglutarate <=> Phenylpyruvate + L-Glutamate (R00694, EC 2.6.1.1). Catalysed by aspartate aminotransferase: BLBBOR_354.
- Links 2-Oxoglutarate + L-Tyrosine and L-Glutamate + 3-(4-Hydroxyphenyl)pyruvate. L-Tyrosine + 2-Oxoglutarate <=> 3-(4-Hydroxyphenyl)pyruvate + L-Glutamate (R00734, EC 2.6.1.1). Catalysed by aspartate aminotransferase: BLBBOR_354.
- 2-Oxoglutarate => Succinyl-CoA. 2-Oxoglutarate + CoA + NAD+ <=> Succinyl-CoA + CO2 + NADH + H+ (R08549, EC 1.2.1.105). Catalysed by 2-oxoglutarate dehydrogenase E1 component: BLBBOR_592; dihydrolipoyl dehydrogenase: BLBBOR_151, BLBBOR_218; 2-oxoglutarate dehydrogenase E2 component (dihydrolipoamide succinyltransferase): BLBBOR_012, BLBBOR_591.
- 2-Oxoadipate => Glutaryl-CoA. 2-Oxoadipate + CoA + NAD+ <=> Glutaryl-CoA + CO2 + NADH + H+ (R01933, EC 1.2.1.-). Catalysed by dihydrolipoyl dehydrogenase: BLBBOR_151, BLBBOR_218; 2-oxoglutarate dehydrogenase E2 component (dihydrolipoamide succinyltransferase): BLBBOR_012, BLBBOR_591.
- Pyruvate => Acetyl-CoA. Pyruvate + CoA + NAD+ <=> Acetyl-CoA + CO2 + NADH + H+ (R00209, EC 1.2.1.104). Catalysed by pyruvate dehydrogenase E1 component subunit alpha: BLBBOR_101; pyruvate dehydrogenase E1 component subunit beta: BLBBOR_442; dihydrolipoyl dehydrogenase: BLBBOR_151, BLBBOR_218; pyruvate dehydrogenase E2 component (dihydrolipoyllysine-residue acetyltransferase): BLBBOR_100.
- 3-Methyl-2-oxobutanoic acid => 2-Methylpropanoyl-CoA. 3-Methyl-2-oxobutanoic acid + CoA + NAD+ <=> 2-Methylpropanoyl-CoA + CO2 + NADH + H+ (R01210, EC 1.2.1.25). Catalysed by dihydrolipoyl dehydrogenase: BLBBOR_151, BLBBOR_218.
- 2-Oxobutanoate <=> (S)-2-Aminobutanoate. (S)-2-Aminobutanoate + 2-Oxoglutarate <=> 2-Oxobutanoate + L-Glutamate (R10991, EC 2.6.1.42). Catalysed by branched-chain amino acid aminotransferase: BLBBOR_451.
- (S)-3-Methyl-2-oxopentanoic acid => (S)-2-Methylbutanoyl-CoA. (S)-3-Methyl-2-oxopentanoic acid + CoA + NAD+ <=> (S)-2-Methylbutanoyl-CoA + CO2 + NADH + H+ (R03171, EC 1.2.1.25). Catalysed by dihydrolipoyl dehydrogenase: BLBBOR_151, BLBBOR_218.
- Oxaloacetate <=> L-Aspartate. L-Aspartate + 2-Oxoglutarate <=> Oxaloacetate + L-Glutamate (R00355, EC 2.6.1.1). Catalysed by aspartate aminotransferase: BLBBOR_354.
- alpha-Isopropylmalate => (2R,3S)-3-Isopropylmalate. (2R,3S)-3-Isopropylmalate <=> alpha-Isopropylmalate (R10170, EC 4.2.1.33). Catalysed by 3-isopropylmalate/(R)-2-methylmalate dehydratase large subunit: BLBBOR_070; 3-isopropylmalate/(R)-2-methylmalate dehydratase small subunit: BLBBOR_071.
- (2R,3S)-3-Isopropylmalate => 4-Methyl-2-oxopentanoate. (2R,3S)-3-Isopropylmalate + NAD+ <=> 4-Methyl-2-oxopentanoate + CO2 + NADH + H+ (R10052, EC 1.1.1.85). Catalysed by 3-isopropylmalate dehydrogenase: BLBBOR_072.
- 4-Methyl-2-oxopentanoate <=> L-Leucine. L-Leucine + 2-Oxoglutarate <=> 4-Methyl-2-oxopentanoate + L-Glutamate (R01090, EC 2.6.1.42). Catalysed by branched-chain amino acid aminotransferase: BLBBOR_451.
- 4-Methyl-2-oxopentanoate => 3-Methylbutanoyl-CoA. 4-Methyl-2-oxopentanoate + CoA + NAD+ <=> 3-Methylbutanoyl-CoA + CO2 + NADH + H+ (R01651, EC 1.2.1.25). Catalysed by dihydrolipoyl dehydrogenase: BLBBOR_151, BLBBOR_218.
- 2-(2'-Methylthio)ethylmalic acid <=> 3-(2'-Methylthio)ethylmalic acid (R08620, EC 4.2.1.170). Catalysed by 3-isopropylmalate/(R)-2-methylmalate dehydratase large subunit: BLBBOR_070.
- Links 2-Oxo-5-methylthiopentanoic acid and Homomethionine. 2-Oxo-5-methylthiopentanoic acid + L-Amino acid <=> Homomethionine + 2-Oxo acid (R08622, EC 2.6.1.-). Catalysed by branched-chain amino acid aminotransferase: BLBBOR_451.
- 2-(3'-Methylthio)propylmalic acid <=> 3-(3'-Methylthio)propylmalic acid (R08624, EC 4.2.1.170). Catalysed by 3-isopropylmalate/(R)-2-methylmalate dehydratase large subunit: BLBBOR_070.
- Links 2-Oxo-6-methylthiohexanoic acid and Dihomomethionine. 2-Oxo-6-methylthiohexanoic acid + L-Amino acid <=> Dihomomethionine + 2-Oxo acid (R08626, EC 2.6.1.-). Catalysed by branched-chain amino acid aminotransferase: BLBBOR_451.
- 2-(4'-Methylthio)butylmalic acid <=> 3-(4'-Methylthio)butylmalic acid (R08628, EC 4.2.1.170). Catalysed by 3-isopropylmalate/(R)-2-methylmalate dehydratase large subunit: BLBBOR_070.
- 2-(5'-Methylthio)pentylmalic acid <=> 3-(5'-Methylthio)pentylmalic acid (R08634, EC 4.2.1.170). Catalysed by 3-isopropylmalate/(R)-2-methylmalate dehydratase large subunit: BLBBOR_070.
- 2-(6'-Methylthio)hexylmalic acid <=> 3-(6'-Methylthio)hexylmalic acid (R08641, EC 4.2.1.170). Catalysed by 3-isopropylmalate/(R)-2-methylmalate dehydratase large subunit: BLBBOR_070.
- 2-(7'-Methylthio)heptylmalic acid <=> 3-(7'-Methylthio)heptylmalic acid (R08645, EC 4.2.1.170). Catalysed by 3-isopropylmalate/(R)-2-methylmalate dehydratase large subunit: BLBBOR_070.

Modules complete in this genome
- Valine/isoleucine biosynthesis, pyruvate => valine / 2-oxobutanoate => isoleucine (M00019)
- Citrate cycle, second carbon oxidation, 2-oxoglutarate => oxaloacetate (M00011)
- Leucine biosynthesis, 2-oxoisovalerate => 2-oxoisocaproate (M00432)
- Pyruvate oxidation, pyruvate => acetyl-CoA (M00307)
